A KEGG organism pathway
Organism: Methylosinus sp. 3S-1 (Prokaryotes > Bacteria > Alphaproteobacteria > Methylosinus)
Derived from the reference map by orthology, which does not show that the pathway is active here.
Only part of this genome's gene assignments is listed here.

Genes
pnp (Ms3S1_41530): polyribonucleotide nucleotidyltransferase [K00962; EC 2.7.7.8]
rho (Ms3S1_25210): transcription termination factor Rho [K03628]
dnaK (Ms3S1_40610): molecular chaperone DnaK [K04043]
groL_1 (Ms3S1_24640): chaperonin GroEL [K04077; EC 5.6.1.7]
groL_2 (Ms3S1_37520): chaperonin GroEL [K04077; EC 5.6.1.7]

Name of this pathway: RNA degradation - Methylosinus sp. 3S-1
KEGG pathway myss03018
Class: Genetic Information Processing > Folding, sorting and degradation
